# mRNA surveillance pathway - Thermococcus sp. P6
KEGG pathway thy03015
Organism: Thermococcus sp. P6 (Prokaryotes > Archaea > Methanobacteriota > Thermococcus)
The steps and any description are KEGG's general ones. This genome's genes are matched to them by orthology.
Class: Genetic Information Processing > Translation

## Genes
- A3L12_05610: peptide chain release factor 1 [K03265]
- A3L12_05050: mRNA surveillance protein Pelota [K06965]
